One subsystem of AGORA2 Streptococcus pneumoniae 2070425, a genome-scale metabolic model of Streptococcus pneumoniae 2070425, version 2.01: 14 reactions and 19 genes.

1. N-Acetylneuraminate lyase, EC 4.1.3.3
   N-acetylneuraminate → N-acetyl-D-mannosamine + Pyruvate  (cytosol)
   Genes: AMCSP05_RS10775 or AMCSP05_RS09400

2. N-Acetyl-D-Mannosamine Kinase, EC 2.7.1.60
   N-acetyl-D-mannosamine + ATP → N-acetyl-D-mannosamine 6-phosphate(2-) + ADP + H+  (cytosol)
   Genes: AMCSP05_RS13590 or AMCSP05_RS10770 or AMCSP05_RS09375

3. N-acetylmannosamine 6-phosphate epimerase, EC 5.1.3.9
   N-acetyl-D-mannosamine 6-phosphate(2-) ⇌ N-acetyl-D-glucosamine 6-phosphate(2-)  (cytosol)
   Genes: AMCSP05_RS09405 or AMCSP05_RS10810

4. N-Acetylglucosamine-6-Phosphate Deacetylase, EC 3.5.1.25
   N-acetyl-D-glucosamine 6-phosphate(2-) + H2O → Acetate + D-Glucosamine 6-phosphate  (cytosol)
   Genes: AMCSP05_RS13105

5. Glucosamine-6-Phosphate Deaminase, EC 3.5.99.6
   D-Glucosamine 6-phosphate + H2O → D-Fructose 6-phosphate + Ammonium  (cytosol)
   Genes: AMCSP05_RS09710

6. Glutamine-Fructose-6-Phosphate Transaminase, EC 2.6.1.16
   D-Fructose 6-phosphate + L-glutamine → D-Glucosamine 6-phosphate + L-glutamate  (cytosol)
   Genes: 914133.3.252.peg

7. UDP-N-acetyl-D-glucosamine 2-epimerase (Hydrolysis), EC 3.2.1.183, 5.1.3.14, 5.1.3.7
   H2O + UDP-N-acetyl-alpha-D-glucosamine(2-) ⇌ N-acetyl-D-mannosamine + H+ + UDP  (cytosol)
   Genes: AMCSP05_RS05130

8. Hexosaminidase, EC 3.2.1.52
   N,N-diacetylchitobiose + H2O ⇌ 2 N-acetyl-D-glucosamine  (cytosol)
   Genes: AMCSP05_RS03825

9. CMP Sialic Acid Synthase, EC 2.7.7.43
   N-acetylneuraminate + CTP → CMP-N-acetyl-beta-neuraminate(2-) + Diphosphate  (cytosol)
   Genes: AMCSP05_RS09875

10. UDP-N-Acetylglucosamine Diphosphorylase, EC 2.7.7.23
   N-Acetyl-D-glucosamine 1-phosphate + H+ + UTP → Diphosphate + UDP-N-acetyl-alpha-D-glucosamine(2-)  (cytosol)
   Genes: 914133.3.891_5_4.peg

11. UDP-N-acetylglucosamine 2-epimerase, EC 5.1.3.14
   UDP-N-acetyl-alpha-D-glucosamine(2-) ⇌ UDP-N-acetyl-D-mannosamine  (cytosol)
   Genes: AMCSP05_RS05130

12. beta-1,4-N-acetylmannosaminyltransferase, EC 2.4.1.187
   UDP-N-acetyl-D-mannosamine + Undecaprenyl diphospho N-acetyl-glucosamine ⇌ N-Acetyl-beta-D-mannosaminyl-1,4-N-acetyl-D- glucosaminyldiphosphoundecaprenol + H+ + UDP  (cytosol)
   Genes: AMCSP05_RS05120

13. UDP-N-Acetylglucosamine 4-Epimerase, EC 5.1.3.7
   UDP-N-acetyl-alpha-D-glucosamine(2-) ⇌ UDP-N-acetyl-D-galactosamine(2-)  (cytosol)
   Genes: AMCSP05_RS11625 or AMCSP05_RS10480

14. UDP-N-acetylglucosamine 1-carboxyvinyltransferase (EC 2.5.1.7)
   Phosphoenolpyruvate + UDP-N-acetyl-alpha-D-glucosamine(2-) ⇌ phosphate + UDP-N-acetyl-3-O-(1-carboxyvinyl)-D-glucosamine  (cytosol)
   Genes: AMCSP05_RS08295 or AMCSP05_RS12095

Subsystem: Aminosugar metabolism